One subsystem of AGORA2 Bacteroidetes oral taxon 274 str F0058, a genome-scale metabolic model of Bacteroidetes oral taxon 274 str F0058, version 2.01: 10 reactions and 6 genes.

reaction | equation | compartment | EC | gene rule | PMID
S-adenosylhomocysteine nucleosidase reversible | S-Adenosyl-L-homocysteine + H2O ⇌ Adenine + S-Ribosyl-L-homocysteine | cytosol | 3.2.2.9 | HMPREF0156_RS05535 and HMPREF0156_RS05535 | -
S-ribosylhomocysteine cleavage enzyme | S-Ribosyl-L-homocysteine → 4,5-dihydroxy-2,3-pentanedione + L-homocysteine | cytosol | 4.4.1.21 | - | -
O-Acetyl-L-homoserine acetate-lyase | O-Acetyl-L-homoserine + Reduced thioredoxin + thiosulfate(2-) ⇌ Acetate + H+ + L-homocysteine + Sulfite + Oxidized thioredoxin | cytosol | 2.5.1.49 | HMPREF0156_RS03870 | -
cysteine synthase (Thiosulfate) | O-Acetyl-L-serine + Reduced thioredoxin + thiosulfate(2-) ⇌ Acetate + L-cysteine + H+ + Sulfite + Oxidized thioredoxin | cytosol | 2.5.1.47 | HMPREF0156_RS03720 | -
O-acetylhomoserine (thiol)-lyase | O-Acetyl-L-homoserine + Hydrogen sulfide → Acetate + H+ + L-homocysteine | cytosol | 2.5.1.49 | HMPREF0156_RS03870 | -
Methionine Adenosyltransferase | ATP + H2O + L-methionine → S-Adenosyl-L-methionine + phosphate + Diphosphate | cytosol | 2.5.1.6 | HMPREF0156_RS07145 | -
Serine acetyltransferase (EC 2.3.1.30) | Acetyl-CoA + L-serine → O-Acetyl-L-serine + CoA | cytosol | 2.3.1.30 | HMPREF0156_RS02610 | -
cysteine synthase | O-Acetyl-L-serine + Hydrogen sulfide → Acetate + L-cysteine + H+ | cytosol | 2.5.1.47 | HMPREF0156_RS03720 | -
O-succinylhomoserine lyase (H2S), irreversible | Hydrogen sulfide + O-Succinyl-L-homoserine → H+ + L-homocysteine + Succinate | cytosol | 4.2.99.9 | HMPREF0156_RS03870 | -
L-Serine Ammonia-Lyase Ec:4.3.1.17 | L-serine → Ammonium + Pyruvate | cytosol | 4.3.1.17 | HMPREF0156_RS02375 and HMPREF0156_RS02375 | -

Subsystem: Methionine and cysteine metabolism